Organism: Saccharomyces cerevisiae
Category: Metabolite Pathway / Metabolic

Description:
The biosynthesis of cardiolipin (CL) begins in the endoplasmic reticulum. Glycerone phosphate interacts with an NADPH resulting in the release of NADP and glycerol 3-phosphate. Glycerol 3-phosphate reacts with glycerol-3-phosphate O-acyltransferase resulting in the release of 1-acyl-sn-glycerol 3-phosphate (lysophosphatidic acid or LysoPA). The resulting compound reacts with an acyl-CoA via lysophosphatidate acyltransferase, resulting in the release of a phosphatidic acid (PA or 1,2-diacyl-sn-glycerol 3-phosphate). Phosphatidic acid is transported to the mitochondrial outer membrane. Once in, it gets transported into the mitochondrial inner membrane. The phosphatidic acid reacts with cytidine triphosphate through a phosphatidate cytidyltransferase resulting in the release of a CDP-diacylglycerol (CDP-DG). The resulting compound reacts with a glycerol 3-phosphate through a CDP-diacylglycerol-glycerol-3-phosphate 3-phosphatidyltransferase resulting in the release of cytidine monophosphate and phosphatidylglycerophosphate (PGP). PGP reacts with phosphatidylglycerophosphatase GEP4 resulting in the release of phosphatidylglycerol (PG). PG reacts with a CDP-DG through a cardiolipin synthase resulting in the release of CL and cytidine monophosphate. Cardiolipin remodelling begins with the removal of an acyl chain to form 1-monolysocardiolipin (1-MLCL) via the lipase Cld1p. This is followed by the enzyme Taz1p transferring an acyl chain from a phospholipid (e.g. phosphatidylcholine) to reform cardiolipin.

Reactions:
1. Hydrogen Ion + Glycerone phosphate + NADPH => NADP + Glycerol 3-phosphate
2. (2E)-Hexadecenoyl-CoA + Glycerol 3-phosphate => Coenzyme A + 1-palmitoylglycerol 3-phosphate; catalysed by Glycerol-3-phosphate O-acyltransferase (GPT2, SCT1)
3. Palmityl-CoA + 1-palmitoylglycerol 3-phosphate => Coenzyme A + PA(14:0/16:1(11Z)); catalysed by oleoyl-CoA: lysophosphatidate acyltransferase (LOA1, ALE1, TGL4, SLC1, TGL5)
4. Transport: PA(14:0/16:1(11Z)) [Mitochondrial Outer Membrane] => PA(14:0/16:1(11Z)) [Inner Membrane]; transporter: Ups1/Mdm35p heterodimer (UPS1, MDM35)
5. Transport: PA(14:0/16:1(11Z)) [Endoplasmic Reticulum] => PA(14:0/16:1(11Z)) [Mitochondrial Outer Membrane]; transporter: ERMES COMPLEX (MMM1, MDM12, MDM10, MDM34)
6. PA(14:0/16:1(11Z)) + Cytidine triphosphate + Hydrogen Ion => CDP-DG(14:0/16:1(11Z)) + Pyrophosphate; catalysed by Phosphatidate cytidylyltransferase (CDS1, TAM41); EC 2.7.7.41
7. CDP-DG(14:0/16:1(11Z)) + Glycerol 3-phosphate => Cytidine monophosphate + Hydrogen Ion + PGP(14:0/16:1(11Z)); catalysed by CDP-diacylglycerol--glycerol-3-phosphate 3-phosphatidyltransferase (PGS1); EC 2.7.8.5
8. Water + PGP(14:0/16:1(11Z)) => PG(14:0/16:1(11Z)) + Phosphate; catalysed by Phosphatidylglycerophosphatase GEP4, mitochondrial (GEP4); EC 3.1.3.27
9. PG(14:0/16:1(11Z)) + CDP-DG(16:1(9Z)/24:1(9Z)) => Cytidine monophosphate + CL(14:0/16:1(11Z)/16:1(9Z)/24:1(9Z)) + Hydrogen Ion; catalysed by Cardiolipin synthase (CMP-forming) (CRD1); EC 2.7.8.41
10. CL(14:0/16:1(11Z)/16:1(9Z)/24:1(9Z)) => CL(14:0/16:1(11Z)/16:1(9Z)/24:1(9Z)) (the change is not specified)
11. CL(14:0/16:1(11Z)/16:1(9Z)/24:1(9Z)) => 1-MLCL(0:0/16:0/16:0/16:0); catalysed by lipase Cldp1 (CENPK1137D_3078)
12. 1-MLCL(0:0/16:0/16:0/16:0) => 2-MLCL(16:0/16:0/16:0/0:0)
13. 2-MLCL(16:0/16:0/16:0/0:0) => 2-MLCL(16:0/16:0/16:0/0:0) (the change is not specified)
14. 2-MLCL(16:0/16:0/16:0/0:0) => CL(14:0/16:1(11Z)/16:1(9Z)/24:1(9Z)); catalysed by transacylase Taz1p (CENPK1137D_1833)

Proteins:
Glycerol-3-phosphate O-acyltransferase 2 (GPT2, P36148); Glycerol-3-phosphate O-acyltransferase 1 (SCT1, P32784); acyl-CoA:lyso-phospholipid acyltransferase (ALE1, Q08548); Probable 1-acyl-sn-glycerol-3-phosphate acyltransferase (SLC1, P33333); Lipase 4 (TGL4, P36165); Lysophosphatidic acid:oleoyl-CoA acyltransferase 1 (LOA1, Q06508); Lipase 5 (TGL5, Q12043); CDP-diacylglycerol--glycerol-3-phosphate 3-phosphatidyltransferase (PGS1, P25578); Phosphatidate cytidylyltransferase, mitochondrial (TAM41, P53230); Phosphatidylglycerophosphatase GEP4, mitochondrial (GEP4, P38812); Protein UPS1, mitochondrial (UPS1, Q05776); Mitochondrial distribution and morphology protein 34 (MDM34, P53083); Phosphatidate cytidylyltransferase (CDS1, P38221); Mitochondrial distribution and morphology protein 35 (MDM35, O60200); Maintenance of mitochondrial morphology protein 1 (MMM1, P41800); Mitochondrial distribution and morphology protein 10 (MDM10, P18409); Mitochondrial distribution and morphology protein 12 (MDM12, Q92328); Cardiolipin synthase (CMP-forming) (CRD1, Q07560); lipase Cldp1 (CENPK1137D_3078, N1P9W4); transacylase Taz1p (CENPK1137D_1833, N1NWI7)

Metabolites:
(2E)-Hexadecenoyl-CoA; 1-MLCL(0:0/16:0/16:0/16:0); 1-palmitoylglycerol 3-phosphate; 2-MLCL(16:0/16:0/16:0/0:0); CDP-DG(14:0/16:1(11Z)); CDP-DG(16:1(9Z)/24:1(9Z)); CL(14:0/16:1(11Z)/16:1(9Z)/24:1(9Z)); Coenzyme A; Cytidine monophosphate; Cytidine triphosphate; Glycerol 3-phosphate; Glycerone phosphate; Hydrogen Ion; NADP; NADPH; PA(14:0/16:1(11Z)); PG(14:0/16:1(11Z)); PGP(14:0/16:1(11Z)); Palmityl-CoA; Phosphate; Pyrophosphate; Water

References:
PMID 8196651, PMID 7961476, PMID 15210723, PMID 7476212, PMID 8789261, PMID 9169874, PMID 11544256, PMID 8196765, PMID 24374639, PMID 7608137, PMID 1332308, PMID 8972579, PMID 8203164

Pathway: Cardiolipin Biosynthesis CL(14:0/16:1(11Z)/16:1(9Z)/24:1(9Z)) (SMP0008232, PW009090)